One subsystem of AGORA2 Lactobacillus plantarum WCFS1, a genome-scale metabolic model of Lactobacillus plantarum WCFS1, version 2.01: 15 reactions and 34 genes.
Reactions are grouped by the subsystem they have in other AGORA2 strains.

- Aminoacetaldehyde + H2O + NAD+ ⇌ Glycine + 2 H+ + NADH in the cytoplasm. aldehyde dehydrogenase (aminoacetaldehyde, nad[c]) (EC 1.2.1.3), encoded by 220668.9.peg.38.
- Acetaldehyde + CoA + NAD+ ⇌ Acetyl-CoA + H+ + NADH in the cytoplasm. acetaldehyde dehydrogenase (acetylating) (EC 1.2.1.10), encoded by 220668.9.peg.279 or 220668.9.peg.3060.
- Acetyl-CoA + Carboxybiotin-carboxyl-carrier protein → Holocarboxylase (biotin covalent bound to Lys residue of apoC) + Malonyl-CoA in the cytoplasm. Acetyl-CoA:carbon-dioxide ligase (ADP-forming) (EC 6.4.1.2), encoded by (220668.9.peg.1418 and 220668.9.peg.1419) or (220668.9.peg.495 and 220668.9.peg.496).
- Acetyl-CoA + phosphate ⇌ Acetyl phosphate + CoA in the cytoplasm. phosphotransacetylase (EC 2.3.1.8), encoded by 220668.9.peg.683.
- Acetate + ATP ⇌ Acetyl phosphate + ADP in the cytoplasm. acetate kinase (EC 2.7.2.1), encoded by 220668.9.peg.174 or 220668.9.peg.1896 or 220668.9.peg.263.
- D-Glyceraldehyde + H+ + NADH ⇌ Glycerol + NAD+ in the cytoplasm. alcohol dehydrogenase (glycerol) (EC 1.1.1.1), encoded by 220668.9.peg.1405 or 220668.9.peg.2405 or 220668.9.peg.2551 or 220668.9.peg.279 or 220668.9.peg.3060.
- glycerone + Phosphoenolpyruvate → Dihydroxyacetone phosphate + Pyruvate in the cytoplasm. Dihydroxyacetone phosphotransferase (EC 2.7.1.121), encoded by 220668.9.peg.136 and 220668.9.peg.137 and 220668.9.peg.138.
- D-lactate + NAD+ ⇌ H+ + NADH + Pyruvate in the cytoplasm. D-Lactate Dehydrogenase (EC 1.1.1.28), encoded by 220668.9.peg.1742 or 220668.9.peg.741.
- CoA + Pyruvate → Acetyl-CoA + Formate in the cytoplasm. pyruvate formate lyase (EC 2.3.1.54), encoded by (220668.9.peg.2179 and 220668.9.peg.2181) or (220668.9.peg.2764 and 220668.9.peg.2765).
- H+ + O2 + phosphate + Pyruvate → Acetyl phosphate + CO2 + Hydrogen peroxide in the cytoplasm. pyruvate oxidase (EC 1.2.3.3), encoded by 220668.9.peg.2206 or (220668.9.peg.2992 and 220668.9.peg.2994) or (220668.9.peg.722 and 220668.9.peg.724).
- 2 Ferricytochrome c + D-lactate → 2 Ferrocytochrome C + 2 H+ + Pyruvate in the cytoplasm. D-Lactate dehydrogenase irreversible (EC 1.1.2.4, 1.1.2.5), encoded by 220668.9.peg.1742 or 220668.9.peg.741.
- D-lactate + Ubiquinone-8 → Pyruvate + Ubiquinol-8 in the cytoplasm. D-lactate dehydrogenase (EC 1.1.2.4), encoded by 220668.9.peg.1742 or 220668.9.peg.741.
- 2 Ferricytochrome c + L-lactate → 2 Ferrocytochrome C + 2 H+ + Pyruvate in the cytoplasm. L-Lactate dehydrogenase, irreversible, encoded by 220668.9.peg.1057 or 220668.9.peg.1819 or 220668.9.peg.1985 or 220668.9.peg.297 or 220668.9.peg.444 or 220668.9.peg.931.
- L-lactate + Ubiquinone-8 → Pyruvate + Ubiquinol-8 in the cytoplasm. L-Lactate dehydrogenase (ubiquinone) (EC 1.1.2.3), encoded by 220668.9.peg.1057 or 220668.9.peg.1819 or 220668.9.peg.1985 or 220668.9.peg.297 or 220668.9.peg.444 or 220668.9.peg.931.
- L-lactate + Menaquinone 8 → Menaquinol 8 + Pyruvate in the cytoplasm. L-Lactate dehydrogenase (menaquinone) (EC 1.1.2.3), encoded by 220668.9.peg.1057 or 220668.9.peg.1819 or 220668.9.peg.1985 or 220668.9.peg.297 or 220668.9.peg.444 or 220668.9.peg.931.

Genes: 220668.9.peg.38, 220668.9.peg.279, 220668.9.peg.3060, 220668.9.peg.1418, 220668.9.peg.1419, 220668.9.peg.495, 220668.9.peg.496, 220668.9.peg.174, 220668.9.peg.1896, 220668.9.peg.263, 220668.9.peg.1405, 220668.9.peg.2405, 220668.9.peg.2551, 220668.9.peg.136, 220668.9.peg.137, 220668.9.peg.138, 220668.9.peg.1742, 220668.9.peg.741, 220668.9.peg.1057, 220668.9.peg.1819, 220668.9.peg.1985, 220668.9.peg.297, 220668.9.peg.444, 220668.9.peg.931, 220668.9.peg.2179, 220668.9.peg.2181, 220668.9.peg.2764, 220668.9.peg.2765, 220668.9.peg.683, 220668.9.peg.2206, 220668.9.peg.2992, 220668.9.peg.2994, 220668.9.peg.722, 220668.9.peg.724

Subsystem: Pyruvate metabolism